A KEGG organism pathway
Organism: Actinoplanes friuliensis (Prokaryotes > Bacteria > Actinomycetota > Actinoplanes) (part 8 of 9)
Genes are placed on KEGG's reference pathway by orthology. The organism may not use every step.

## Further reactions
- Indole <=> L-Tryptophan. L-Serine + Indole <=> L-Tryptophan + H2O (R00674, EC 4.2.1.20). Catalysed by tryptophan synthase alpha chain: trpA, AFR_20255; tryptophan synthase beta chain: AFR_10310, AFR_20260; tryptophan synthase beta chain: AFR_16135.
- 3-Dehydroshikimate <=> Shikimate. Shikimate + NAD+ <=> 3-Dehydroshikimate + NADH + H+ (R06847, EC 1.1.1.24). Catalysed by quinate/shikimate dehydrogenase (NAD+): AFR_16070.
- Pyridoxal phosphate <=> Pyridoxamine phosphate. Pyridoxamine phosphate + H2O + Oxygen <=> Pyridoxal phosphate + Ammonia + Hydrogen peroxide (R00277, EC 1.4.3.5). Catalysed by pyridoxamine 5'-phosphate oxidase: AFR_02205.
- Pyridoxamine phosphate <=> Pyridoxamine. ATP + Pyridoxamine <=> ADP + Pyridoxamine phosphate (R02493, EC 2.7.1.35). Catalysed by pyridoxine kinase: AFR_29080.
- D-Gluconic acid <=> 6-Phospho-D-gluconate. ATP + D-Gluconic acid <=> ADP + 6-Phospho-D-gluconate (R01737, EC 2.7.1.12). Catalysed by gluconokinase: AFR_14320, AFR_26930.
- 2-Dehydro-3-deoxy-D-gluconate <=> (4S)-4,6-Dihydroxy-2,5-dioxohexanoate. 2-Dehydro-3-deoxy-D-gluconate + NAD+ <=> (4S)-4,6-Dihydroxy-2,5-dioxohexanoate + NADH + H+ (R01542, EC 1.1.1.127). Catalysed by 2-dehydro-3-deoxy-D-gluconate 5-dehydrogenase: AFR_29130.
- O-Phospho-L-serine <=> L-Cysteine. O-Phospho-L-serine + Hydrogen sulfide <=> L-Cysteine + Orthophosphate (R07274, EC 2.5.1.47). Catalysed by cysteine synthase: AFR_01435.
- Tryptamine <=> Indole-3-acetaldehyde. Tryptamine + H2O + Oxygen <=> Indole-3-acetaldehyde + Ammonia + Hydrogen peroxide (R02173, EC 1.4.3.4). Catalysed by monoamine oxidase: AFR_18170.
- Androstenedione <=> Androsta-1,4-diene-3,17-dione. Androstenedione + Acceptor <=> Androsta-1,4-diene-3,17-dione + Reduced acceptor (R09884, EC 1.3.99.4). Catalysed by 3-oxosteroid 1-dehydrogenase: AFR_27765.
- 3-Hydroxy-5,9,17-trioxo-4,5:9,10-disecoandrosta-1(10),2-dien-4-oate <=> 3-[(3aS,4S,7aS)-7a-Methyl-1,5-dioxo-octahydro-1H-inden-4-yl]propanoate. 3-Hydroxy-5,9,17-trioxo-4,5:9,10-disecoandrosta-1(10),2-dien-4-oate + H2O <=> 3-[(3aS,4S,7aS)-7a-Methyl-1,5-dioxo-octahydro-1H-inden-4-yl]propanoate + (2Z,4Z)-2-Hydroxyhexa-2,4-dienoate (R09883, EC 3.7.1.17). Catalysed by 4,5:9,10-diseco-3-hydroxy-5,9,17-trioxoandrosta-1(10),2-diene-4-oate hydrolase: AFR_13045.
- Thymine <=> Thymidine. Thymidine + Orthophosphate <=> Thymine + 2-Deoxy-D-ribose 1-phosphate (R01570, EC 2.4.2.4). Catalysed by thymidine phosphorylase: deoA (AFR_39565).
- dTTP <=> dTMP. dTTP + H2O <=> dTMP + Diphosphate (R11323, EC 3.6.1.-). Catalysed by nucleoside triphosphate pyrophosphatase: AFR_39365.
- Thymidine <=> dTMP. dTMP + H2O <=> Thymidine + Orthophosphate (R01569, EC 3.1.3.5). Catalysed by 5'-nucleotidase: AFR_05065, AFR_42125; 5'-nucleotidase: AFR_11060; 5'/3'-nucleotidase: AFR_08595.
- 7,8-Diaminononanoate <=> 8-Amino-7-(carboxyamino)nonanoate. 7,8-Diaminononanoate + CO2 <=> 8-Amino-7-(carboxyamino)nonanoate (R12933, EC 6.3.3.3). Catalysed by dethiobiotin synthetase: AFR_34965.
- 3-Oxopimeloyl-CoA <=> Glutaryl-CoA. 3-Oxopimeloyl-CoA + CoA <=> Glutaryl-CoA + Acetyl-CoA (R05586, EC 2.3.1.16). Catalysed by acetyl-CoA acyltransferase: AFR_19520, AFR_35200, AFR_42355.
- Biotin <=> Biotinyl-5'-AMP. ATP + Biotin <=> Diphosphate + Biotinyl-5'-AMP (R01074, EC 6.3.4.15). Catalysed by BirA family transcriptional regulator, biotin operon repressor / biotin---[acetyl-CoA-carboxylase] ligase: AFR_39315.
- Biotinyl-5'-AMP <=> Holo-[carboxylase]. Biotinyl-5'-AMP + Apo-[carboxylase] <=> AMP + Holo-[carboxylase] (R05145, EC 6.3.4.15). Catalysed by BirA family transcriptional regulator, biotin operon repressor / biotin---[acetyl-CoA-carboxylase] ligase: AFR_39315.
- (S)-Allantoin <=> (R)(-)-Allantoin (R03925, EC 5.1.99.3). Catalysed by allantoin racemase: AFR_06185.
- Urea-1-carboxylate <=> CO2. Urea-1-carboxylate + H2O <=> 2 CO2 + 2 Ammonia (R00005, EC 3.5.1.54). Catalysed by allophanate hydrolase: AFR_34350.
- Urea <=> HCO3-. Urea + 2 H2O <=> HCO3- + 2 Ammonia (R13420, EC 3.5.1.5). Catalysed by urease subunit alpha: ureC (AFR_30915); urease subunit beta: ureB (AFR_30910); urease subunit gamma: ureA (AFR_30905).
- HCO3- <=> CO2. HCO3- + H+ <=> CO2 + H2O (R10092, EC 4.2.1.1). Catalysed by carbonic anhydrase: AFR_08655, AFR_24465, AFR_33170, AFR_34425.
- ADP-glucose <=> alpha-Maltose 1-phosphate. ADP-glucose + D-Glucose 1-phosphate <=> ADP + alpha-Maltose 1-phosphate (R11530, EC 2.4.1.342). Catalysed by alpha-maltose-1-phosphate synthase: AFR_21025.
- alpha-Maltose 1-phosphate <=> Amylose. alpha-Maltose 1-phosphate + Amylose(n) <=> Orthophosphate + Amylose(n+2) (R09994, EC 2.4.99.16). Catalysed by starch synthase (maltosyl-transferring): AFR_24190, AFR_27095.
- Starch <=> Dextrin. Starch <=> Dextrin + Maltose (R02112, EC 3.2.1.1, 3.2.1.133). Catalysed by alpha-amylase: AFR_19380; cyclomaltodextrinase / maltogenic alpha-amylase / neopullulanase: AFR_03100; maltose alpha-D-glucosyltransferase / alpha-amylase: AFR_13355, AFR_27100, AFR_37790.
- Cyclomaltodextrin <=> Maltodextrin. Cyclomaltodextrin + H2O <=> Maltodextrin (R03122, EC 3.2.1.54). Catalysed by cyclomaltodextrinase / maltogenic alpha-amylase / neopullulanase: AFR_03100.
- Maltodextrin <=> Maltose. Maltodextrin + H2O <=> Maltose (R11262, EC 3.2.1.1, 3.2.1.133). Catalysed by alpha-amylase: AFR_19380; cyclomaltodextrinase / maltogenic alpha-amylase / neopullulanase: AFR_03100; maltose alpha-D-glucosyltransferase / alpha-amylase: AFR_13355, AFR_27100, AFR_37790.
- Maltose <=> D-Glucose. Maltose + H2O <=> 2 D-Glucose (R00028, EC 3.2.1.20). Catalysed by alpha-glucosidase: AFR_01380, AFR_07035, AFR_11495, AFR_27735, AFR_28485, AFR_31770, AFR_33140.
- Maltose <=> alpha,alpha-Trehalose (R01557, EC 5.4.99.16). Catalysed by maltose alpha-D-glucosyltransferase / alpha-amylase: AFR_13355, AFR_27100, AFR_37790.
- Maltose <=> D-Glucose. Amylose + n D-Glucose <=> n Maltose (R05196, EC 2.4.1.25). Catalysed by 4-alpha-glucanotransferase: AFR_38210.
- Maltose <=> alpha-Maltose 1-phosphate. ATP + Maltose <=> ADP + alpha-Maltose 1-phosphate (R09945, EC 2.7.1.175). Catalysed by maltokinase: AFR_27105.
- S-Adenosyl-L-homocysteine <=> S-Inosyl-L-homocysteine. S-Adenosyl-L-homocysteine + H2O <=> S-Inosyl-L-homocysteine + Ammonia (R00193, EC 3.5.4.28). Catalysed by 5-methylthioadenosine/S-adenosylhomocysteine deaminase: AFR_03880.
- 4a-Hydroxytetrahydrobiopterin <=> Dihydrobiopterin. 4a-Hydroxytetrahydrobiopterin <=> Dihydrobiopterin + H2O (R04734, EC 4.2.1.96). Catalysed by 4a-hydroxytetrahydrobiopterin dehydratase: AFR_21405, AFR_33580, AFR_37885.
- Tetrahydrobiopterin <=> 7,8-Dihydrobiopterin. Tetrahydrobiopterin + NADP+ <=> 7,8-Dihydrobiopterin + NADPH + H+ (R11765, EC 1.5.1.3). Catalysed by dihydrofolate reductase: AFR_35130.
- Naringenin 7-O-beta-D-glucoside <=> Naringin. Naringin + H2O <=> Naringenin 7-O-beta-D-glucoside + beta-L-Rhamnose (R13064, EC 3.2.1.40). Catalysed by alpha-L-rhamnosidase: AFR_19350, AFR_33310.
- Naringenin <=> Naringenin 7-O-beta-D-glucoside. Naringenin 7-O-beta-D-glucoside + H2O <=> Naringenin + beta-D-Glucose (R13081, EC 3.2.1.21). Catalysed by beta-glucosidase: AFR_07935, AFR_11225, AFR_17600, AFR_30325; beta-glucosidase: AFR_14430, AFR_31960, AFR_40625.
- Tyramine <=> 4-Hydroxyphenylacetaldehyde. Tyramine + H2O + Oxygen <=> 4-Hydroxyphenylacetaldehyde + Ammonia + Hydrogen peroxide (R02382, EC 1.4.3.21, 1.4.3.4). Catalysed by monoamine oxidase: AFR_18170; primary-amine oxidase: AFR_19155.
- 1,3-Diaminopropane <=> 3-Aminopropanal. 1,3-Diaminopropane + Oxygen + H2O <=> 3-Aminopropanal + Ammonia + Hydrogen peroxide (R03139, EC 1.4.3.21). Catalysed by primary-amine oxidase: AFR_19155.
- (S)-4-Hydroxymandelonitrile <=> Dhurrin. Dhurrin + H2O <=> (S)-4-Hydroxymandelonitrile + beta-D-Glucose (R10035, EC 3.2.1.21). Catalysed by beta-glucosidase: AFR_07935, AFR_11225, AFR_17600, AFR_30325; beta-glucosidase: AFR_14430, AFR_31960, AFR_40625.
- Sphinganine 1-phosphate <=> Ethanolamine phosphate. Sphinganine 1-phosphate <=> Ethanolamine phosphate + Hexadecanal (R02464, EC 4.1.2.27). Catalysed by sphinganine-1-phosphate aldolase: AFR_04205.
- Sphinganine <=> Dihydroceramide. Dihydroceramide + H2O <=> Fatty acid + Sphinganine (R06518, EC 3.5.1.23). Catalysed by neutral ceramidase: AFR_19975.
- Phytosphingosine <=> Phytoceramide. Phytoceramide + H2O <=> Fatty acid + Phytosphingosine (R06528, EC 3.5.1.23). Catalysed by neutral ceramidase: AFR_19975.
- N-Acylsphingosine <=> Glucosylceramide. Glucosylceramide + H2O <=> D-Glucose + N-Acylsphingosine (R01498, EC 3.2.1.45). Catalysed by glucosylceramidase: AFR_23400, AFR_24070, AFR_24505, AFR_42300.
- Reduced FMN <=> FMN. Reduced FMN + NADP+ <=> FMN + NADPH + H+ (R05706, EC 1.5.1.38). Catalysed by FMN reductase: AFR_20475, AFR_32785.
- Reduced FMN <=> Dimethylbenzimidazole. Reduced FMN + Oxygen <=> Dimethylbenzimidazole + D-Erythrose 4-phosphate + H2O (R09083, EC 1.13.11.79). Catalysed by 5,6-dimethylbenzimidazole synthase: AFR_28530.
- Reduced FMN <=> Prenylated FMNH2. Dimethylallyl phosphate + Reduced FMN <=> Prenylated FMNH2 + Orthophosphate (R11225, EC 2.5.1.129). Catalysed by flavin prenyltransferase: AFR_01420.
- L-Ribulose 5-phosphate <=> L-Ribulose. ATP + L-Ribulose <=> ADP + L-Ribulose 5-phosphate (R02439, EC 2.7.1.16). Catalysed by L-ribulokinase: AFR_25550.
- Formaldehyde <=> Formate. Formaldehyde + NAD+ + H2O <=> Formate + NADH + H+ (R00604, EC 1.2.1.46). Catalysed by glutathione-independent formaldehyde dehydrogenase: AFR_19620.
- S-(Hydroxymethyl)glutathione <=> S-Formylglutathione. S-(Hydroxymethyl)glutathione + NAD+ <=> S-Formylglutathione + NADH + H+ (R06983, EC 1.1.1.284). Catalysed by S-(hydroxymethyl)glutathione dehydrogenase / alcohol dehydrogenase: AFR_38970.
- D-Galacturonate <=> D-Galactaro-1,5-lactone. D-Galacturonate + NAD+ <=> D-Galactaro-1,5-lactone + NADH + H+ (R10841, EC 1.1.1.203). Catalysed by uronate dehydrogenase: AFR_26140.
- Molybdoenzyme molybdenum cofactor <=> Cytidylyl molybdenum cofactor. Molybdoenzyme molybdenum cofactor + CTP <=> Cytidylyl molybdenum cofactor + Diphosphate (R11582, EC 2.7.7.76). Catalysed by molybdenum cofactor cytidylyltransferase: AFR_27190.
- Dopamine <=> 3,4-Dihydroxyphenylacetaldehyde. Dopamine + H2O + Oxygen <=> 3,4-Dihydroxyphenylacetaldehyde + Ammonia + Hydrogen peroxide (R04300, EC 1.4.3.21, 1.4.3.4). Catalysed by monoamine oxidase: AFR_18170; primary-amine oxidase: AFR_19155.
- 3-Methoxytyramine <=> 3-Methoxy-4-hydroxyphenylacetaldehyde. 3-Methoxytyramine + H2O + Oxygen <=> 3-Methoxy-4-hydroxyphenylacetaldehyde + Hydrogen peroxide + Ammonia (R04890, EC 1.4.3.4). Catalysed by monoamine oxidase: AFR_18170.
- 5-Oxoproline <=> L-Glutamate. ATP + 5-Oxoproline + 2 H2O <=> ADP + Orthophosphate + L-Glutamate (R00251, EC 3.5.2.9). Catalysed by 5-oxoprolinase (ATP-hydrolysing) subunit A: AFR_34830.
- Propanoate <=> Propanoyl-CoA. ATP + Propanoate + CoA <=> AMP + Diphosphate + Propanoyl-CoA (R00925, EC 6.2.1.1, 6.2.1.17). Catalysed by acetyl-CoA synthetase: AFR_01815, AFR_34690; propionyl-CoA synthetase: AFR_27725.
- Propanoate <=> Propanoyl phosphate. ATP + Propanoate <=> ADP + Propanoyl phosphate (R01353, EC 2.7.2.1). Catalysed by acetate kinase: AFR_38000.
- D-Tagatose 6-phosphate <=> D-Tagatose 1,6-bisphosphate. D-Tagatose 6-phosphate + ATP <=> D-Tagatose 1,6-bisphosphate + ADP (R03236, EC 2.7.1.11). Catalysed by 6-phosphofructokinase 1: AFR_30340; ATP-dependent phosphofructokinase / diphosphate-dependent phosphofructokinase: AFR_09625.
- D-Tagatose 6-phosphate <=> D-Tagatose 1,6-bisphosphate. CTP + D-Tagatose 6-phosphate <=> CDP + D-Tagatose 1,6-bisphosphate (R03237, EC 2.7.1.11). Catalysed by 6-phosphofructokinase 1: AFR_30340.
- D-Tagatose 6-phosphate <=> D-Tagatose 1,6-bisphosphate. UTP + D-Tagatose 6-phosphate <=> UDP + D-Tagatose 1,6-bisphosphate (R03238, EC 2.7.1.11). Catalysed by 6-phosphofructokinase 1: AFR_30340.
- D-Tagatose 6-phosphate <=> D-Tagatose 1,6-bisphosphate. ITP + D-Tagatose 6-phosphate <=> IDP + D-Tagatose 1,6-bisphosphate (R03239, EC 2.7.1.11). Catalysed by 6-phosphofructokinase 1: AFR_30340.
- myo-Inositol 4-phosphate <=> myo-Inositol. myo-Inositol 4-phosphate + H2O <=> myo-Inositol + Orthophosphate (R01186, EC 3.1.3.25). Catalysed by myo-inositol-1(or 4)-monophosphatase: AFR_11375, AFR_22900, AFR_34655, AFR_35320.
- Glycerone <=> Glycerone phosphate. Phosphoenolpyruvate + Glycerone <=> Pyruvate + Glycerone phosphate (R01012, EC 2.7.1.121). Catalysed by phosphoenolpyruvate---glycerone phosphotransferase subunit DhaK: AFR_16375, AFR_23235; phosphoenolpyruvate---glycerone phosphotransferase subunit DhaL: AFR_16380, AFR_23230.
- 4-Aminobutyraldehyde <=> 4-Aminobutanoate. 4-Aminobutyraldehyde + NADP+ + H2O <=> 4-Aminobutanoate + NADPH + H+ (R01986, EC 1.2.1.3). Catalysed by aldehyde dehydrogenase (NAD+): AFR_38975, AFR_39505.
- 4-Aminobutyraldehyde <=> 4-Aminobutanoate. 4-Aminobutyraldehyde + NAD+ + H2O <=> 4-Aminobutanoate + NADH + H+ (R02549, EC 1.2.1.3). Catalysed by aldehyde dehydrogenase (NAD+): AFR_38975, AFR_39505.
- N-Methylputrescine <=> 1-Methylpyrrolinium. N-Methylputrescine + Oxygen + H+ <=> 1-Methylpyrrolinium + Hydrogen peroxide + Ammonia (R04027, EC 1.4.3.21). Catalysed by primary-amine oxidase: AFR_19155.
- Putrescine <=> N-Acetylputrescine. Acetyl-CoA + Putrescine <=> CoA + N-Acetylputrescine (R01154, EC 2.3.1.57). Catalysed by diamine N-acetyltransferase: AFR_02185, AFR_09060.
- L-Noradrenaline <=> 3,4-Dihydroxymandelaldehyde. L-Noradrenaline + H2O + Oxygen <=> 3,4-Dihydroxymandelaldehyde + Ammonia + Hydrogen peroxide (R02532, EC 1.4.3.4). Catalysed by monoamine oxidase: AFR_18170.
- 3,4-Dihydroxymandelaldehyde <=> L-Adrenaline. L-Adrenaline + H2O + Oxygen <=> 3,4-Dihydroxymandelaldehyde + Methylamine + Hydrogen peroxide (R02919, EC 1.4.3.4). Catalysed by monoamine oxidase: AFR_18170.
- L-Metanephrine <=> 3-Methoxy-4-hydroxyphenylglycolaldehyde. L-Metanephrine + H2O + Oxygen <=> 3-Methoxy-4-hydroxyphenylglycolaldehyde + Hydrogen peroxide + Methylamine (R04894, EC 1.4.3.4). Catalysed by monoamine oxidase: AFR_18170.
- 3,4-Dihydroxymandelaldehyde <=> 3,4-Dihydroxyphenylethyleneglycol. 3,4-Dihydroxyphenylethyleneglycol + NAD+ <=> 3,4-Dihydroxymandelaldehyde + NADH + H+ (R04880, EC 1.1.1.1). Catalysed by S-(hydroxymethyl)glutathione dehydrogenase / alcohol dehydrogenase: AFR_38970; alcohol dehydrogenase, propanol-preferring: AFR_08615.
- L-Normetanephrine <=> 3-Methoxy-4-hydroxyphenylglycolaldehyde. L-Normetanephrine + H2O + Oxygen <=> 3-Methoxy-4-hydroxyphenylglycolaldehyde + Ammonia + Hydrogen peroxide (R04893, EC 1.4.3.4). Catalysed by monoamine oxidase: AFR_18170.
- N-Methylhydantoin <=> N-Carbamoylsarcosine. ATP + N-Methylhydantoin + 2 H2O <=> ADP + Orthophosphate + N-Carbamoylsarcosine (R03187, EC 3.5.2.14). Catalysed by N-methylhydantoinase A: AFR_13085, AFR_17585; N-methylhydantoinase B: AFR_13080, AFR_17590.
- L-Glutamate 5-semialdehyde <=> L-Glutamate. L-Glutamate 5-semialdehyde + NAD+ + H2O <=> L-Glutamate + NADH + H+ (R00245, EC 1.2.1.88). Catalysed by 1-pyrroline-5-carboxylate dehydrogenase: AFR_05830.
- 3'-Phosphoadenylyl sulfate <=> Adenylyl sulfate. 3'-Phosphoadenylyl sulfate + H2O <=> Adenylyl sulfate + Orthophosphate (R00508, EC 3.1.3.7). Catalysed by 3'(2'), 5'-bisphosphate nucleotidase: AFR_39700; bifunctional oligoribonuclease and PAP phosphatase NrnA: AFR_35955.
- D-Tagatose <=> D-Tagatose 6-phosphate. ATP + D-Tagatose <=> ADP + D-Tagatose 6-phosphate (R02927, EC 2.7.1.101). Catalysed by tagatose kinase: AFR_33855.
- D-Galactose <=> D-Tagatose (R13545, EC 5.3.1.4). Catalysed by L-arabinose isomerase: AFR_03300, AFR_25540.
- Arabinan <=> L-Arabinose. Arabinan + H2O <=> Arabinan + L-Arabinose (R01762, EC 3.2.1.55). Catalysed by alpha-L-arabinofuranosidase: AFR_30110, AFR_39680; arabinoxylan arabinofuranohydrolase: AFR_29185.
- Lactose <=> alpha-D-Glucose + D-Galactose. Lactose + H2O <=> alpha-D-Glucose + D-Galactose (R01678, EC 3.2.1.23). Catalysed by beta-galactosidase: AFR_24760.
- Raffinose <=> Sucrose. Raffinose + H2O <=> D-Galactose + Sucrose (R01103, EC 3.2.1.22). Catalysed by alpha-galactosidase: AFR_22550; alpha-galactosidase: AFR_14945, AFR_17105, AFR_18415, AFR_29165.
- Melibiose <=> D-Glucose. Melibiose + H2O <=> D-Galactose + D-Glucose (R01101, EC 3.2.1.22). Catalysed by alpha-galactosidase: AFR_22550; alpha-galactosidase: AFR_14945, AFR_17105, AFR_18415, AFR_29165.
- D-Gal alpha 1->6D-Gal alpha 1->6D-Glucose <=> D-Galactose. D-Gal alpha 1->6D-Gal alpha 1->6D-Glucose + H2O <=> D-Galactose + Melibiose (R05549, EC 3.2.1.22). Catalysed by alpha-galactosidase: AFR_22550; alpha-galactosidase: AFR_14945, AFR_17105, AFR_18415, AFR_29165.
- Raffinose <=> Stachyose. Stachyose + H2O <=> Raffinose + D-Galactose (R03634, EC 3.2.1.22). Catalysed by alpha-galactosidase: AFR_22550; alpha-galactosidase: AFR_14945, AFR_17105, AFR_18415, AFR_29165.
- sn-Glycerol 3-phosphate <=> Glycerol. sn-Glycerol 3-phosphate + H2O <=> Glycerol + Orthophosphate (R00841, EC 3.1.3.21). Catalysed by glycerol-1-phosphatase: AFR_29985.
- sn-Glycerol 3-phosphate <=> Glycerone phosphate. sn-Glycerol 3-phosphate + NAD+ <=> Glycerone phosphate + NADH + H+ (R00842, EC 1.1.1.94). Catalysed by glycerol-3-phosphate dehydrogenase (NAD(P)+): AFR_36650.
- sn-Glycerol 3-phosphate <=> Glycerone phosphate. sn-Glycerol 3-phosphate + NADP+ <=> Glycerone phosphate + NADPH + H+ (R00844, EC 1.1.1.94). Catalysed by glycerol-3-phosphate dehydrogenase (NAD(P)+): AFR_36650.
- sn-Glycerol 3-phosphate <=> Glycerol. ATP + Glycerol <=> ADP + sn-Glycerol 3-phosphate (R00847, EC 2.7.1.30). Catalysed by glycerol kinase: glpK1 (AFR_27445), glpK2 (AFR_27460).
- sn-Glycerol 3-phosphate <=> Glycerone phosphate. sn-Glycerol 3-phosphate + FAD <=> Glycerone phosphate + FADH2 (R00848, EC 1.1.5.3). Catalysed by glycerol-3-phosphate dehydrogenase: AFR_27465, AFR_40860.
- Acylglycerone phosphate <=> O-Alkylglycerone phosphate. Acylglycerone phosphate + Long-chain alcohol <=> O-Alkylglycerone phosphate + Long-chain acid anion (R04311, EC 2.5.1.26). Catalysed by alkyldihydroxyacetonephosphate synthase: AFR_33880.
- 1,2-Diacyl-sn-glycerol <=> Phosphatidate. ATP + 1,2-Diacyl-sn-glycerol <=> ADP + Phosphatidate (R02240, EC 2.7.1.107). Catalysed by diacylglycerol kinase (ATP): AFR_26335.
- 1,2-Diacyl-sn-glycerol <=> 3-D-Glucosyl-1,2-diacylglycerol. UDP-glucose + 1,2-Diacyl-sn-glycerol <=> UDP + 3-D-Glucosyl-1,2-diacylglycerol (R02689, EC 2.4.1.336). Catalysed by 1,2-diacylglycerol 3-beta-glucosyltransferase: AFR_41985.
- 1,2-Diacyl-sn-glycerol <=> 1,2-Diacyl-3-alpha-D-glucosyl-sn-glycerol. UDP-glucose + 1,2-Diacyl-sn-glycerol <=> UDP + 1,2-Diacyl-3-alpha-D-glucosyl-sn-glycerol (R10850, EC 2.4.1.337). Catalysed by 1,2-diacylglycerol 3-alpha-glucosyltransferase: AFR_17905.
- N-Acetyl-D-glucosamine 6-phosphate <=> D-Glucosamine 6-phosphate. N-Acetyl-D-glucosamine 6-phosphate + H2O <=> D-Glucosamine 6-phosphate + Acetate (R02059, EC 3.5.1.25). Catalysed by N-acetylglucosamine-6-phosphate deacetylase: AFR_41030.
- cis-4-Hydroxy-D-proline <=> 1-Pyrroline-4-hydroxy-2-carboxylate. cis-4-Hydroxy-D-proline + Oxygen <=> 1-Pyrroline-4-hydroxy-2-carboxylate + Hydrogen peroxide (R04221, EC 1.4.3.3). Catalysed by D-amino-acid oxidase: AFR_24570.
- 1-Aminocyclopropane-1-carboxylate <=> 2-Oxobutanoate. 1-Aminocyclopropane-1-carboxylate + H2O <=> 2-Oxobutanoate + Ammonia (R00997, EC 3.5.99.7). Catalysed by 1-aminocyclopropane-1-carboxylate deaminase: AFR_06190.
- Lactosylceramide <=> Globotriaosylceramide. H2O + Globotriaosylceramide <=> D-Galactose + Lactosylceramide (R05961, EC 3.2.1.22). Catalysed by alpha-galactosidase: AFR_22550; alpha-galactosidase: AFR_14945, AFR_17105, AFR_18415, AFR_29165.
- Globotriaosylceramide <=> Globoside. H2O + Globoside <=> N-Acetyl-D-galactosamine + Globotriaosylceramide (R05963, EC 3.2.1.52). Catalysed by hexosaminidase: AFR_06925, AFR_30860, AFR_41770.
- GM3 <=> GM2. GM2 + H2O <=> GM3 + N-Acetyl-D-galactosamine (R06004, EC 3.2.1.52). Catalysed by hexosaminidase: AFR_06925, AFR_30860, AFR_41770.
- Pectate <=> 4-(4-Deoxy-alpha-D-gluc-4-enuronosyl)-D-galacturonate. Pectate <=> 4-(4-Deoxy-alpha-D-gluc-4-enuronosyl)-D-galacturonate + Pectate (R02361, EC 4.2.2.2). Catalysed by pectate lyase: AFR_15795, AFR_17875, AFR_26285; pectate lyase: AFR_25805.
- CDP-diacylglycerol <=> Phosphatidylglycerophosphate. CDP-diacylglycerol + sn-Glycerol 3-phosphate <=> CMP + Phosphatidylglycerophosphate (R01801, EC 2.7.8.5). Catalysed by CDP-diacylglycerol---glycerol-3-phosphate 3-phosphatidyltransferase: AFR_22860, AFR_35805.
- CDP-diacylglycerol + Phosphatidylglycerol <=> Cardiolipin. Phosphatidylglycerol + CDP-diacylglycerol <=> Cardiolipin + CMP (R02030, EC 2.7.8.41). Catalysed by cardiolipin synthase (CMP-forming): AFR_21060.
- D-Glucose 6-phosphate <=> D-Glucose. ATP + D-Glucose <=> ADP + D-Glucose 6-phosphate (R00299, EC 2.7.1.2). Catalysed by glucokinase: AFR_09555, AFR_25500, AFR_41025.
- D-Glucose 6-phosphate <=> D-Fructose 6-phosphate (R00771, EC 5.3.1.9). Catalysed by glucose-6-phosphate isomerase: AFR_10630, pgi; glucose/mannose-6-phosphate isomerase: AFR_05725.
- D-Glucose 6-phosphate <=> 1D-myo-Inositol 3-phosphate (R07324, EC 5.5.1.4). Catalysed by myo-inositol-1-phosphate synthase: AFR_22670, AFR_42875.
- D-Ornithine <=> 5-Amino-2-oxopentanoic acid. D-Ornithine + H2O + Oxygen <=> 5-Amino-2-oxopentanoic acid + Ammonia + Hydrogen peroxide (R02457, EC 1.4.3.3). Catalysed by D-amino-acid oxidase: AFR_24570.
- Lactosylceramide <=> Glucosylceramide. Lactosylceramide + H2O <=> Glucosylceramide + D-Galactose (R03355, EC 3.2.1.23). Catalysed by beta-galactosidase: AFR_24760.
- Lactosylceramide sulfate <=> Gangliotriaosylceramide-II3 sulfate. Gangliotriaosylceramide-II3 sulfate + H2O <=> Lactosylceramide sulfate + N-Acetyl-D-galactosamine (R12963, EC 3.2.1.52). Catalysed by hexosaminidase: AFR_06925, AFR_30860, AFR_41770.
- Glutathione <=> Cys-Gly. Glutathione + H2O <=> Cys-Gly + L-Glutamate (R00494, EC 3.4.19.13). Catalysed by gamma-glutamyltranspeptidase / glutathione hydrolase: AFR_04185, AFR_31715.
- Cys-Gly <=> Glycine + L-Cysteine. Cys-Gly + H2O <=> L-Cysteine + Glycine (R00899, EC 3.4.11.1, 3.4.11.2). Catalysed by leucyl aminopeptidase: AFR_09270, AFR_40075; aminopeptidase N: AFR_07465, AFR_07710.
- Glutathione <=> (5-L-Glutamyl)-L-amino acid. Glutathione + L-Amino acid <=> Cys-Gly + (5-L-Glutamyl)-L-amino acid (R01262, EC 2.3.2.2). Catalysed by gamma-glutamyltranspeptidase / glutathione hydrolase: AFR_04185, AFR_31715.
- R-S-Glutathione <=> R-S-Cysteinylglycine. R-S-Glutathione + H2O <=> R-S-Cysteinylglycine + L-Glutamate (R03916, EC 2.3.2.2). Catalysed by gamma-glutamyltranspeptidase / glutathione hydrolase: AFR_04185, AFR_31715.
- R-S-Cysteinylglycine <=> S-Substituted L-cysteine. R-S-Cysteinylglycine + H2O <=> S-Substituted L-cysteine + Glycine (R04951, EC 3.4.11.1, 3.4.11.2). Catalysed by leucyl aminopeptidase: AFR_09270, AFR_40075; aminopeptidase N: AFR_07465, AFR_07710.
- Glutathione disulfide <=> Glutathione. Hydrogen peroxide + 2 Glutathione <=> Glutathione disulfide + 2 H2O (R00274, EC 1.11.1.9). Catalysed by glutathione peroxidase: AFR_09640.
- L-Fucose <=> L-Fucono-1,5-lactone. L-Fucose + NAD+ <=> L-Fucono-1,5-lactone + NADH + H+ (R08926, EC 1.1.1.122). Catalysed by D-threo-aldose 1-dehydrogenase: AFR_29090.
- L-Fucono-1,5-lactone <=> L-Fuconate. L-Fucono-1,5-lactone + H2O <=> L-Fuconate (R10689, EC 3.1.1.120). Catalysed by L-fucono-1,5-lactonase: AFR_29095.
- Nitroalkane <=> Nitrite. Ethylnitronate + Oxygen + Reduced FMN <=> Acetaldehyde + Nitrite + FMN + H2O (R00025, EC 1.13.12.16). Catalysed by nitronate monooxygenase: AFR_20395.
- Peptide <=> L-Proline. Peptide + H2O <=> L-Proline + Peptide (R00135, EC 3.4.11.5). Catalysed by proline iminopeptidase: AFR_21595.
- (R)-Malate <=> Pyruvate. (R)-Malate + NAD+ <=> Pyruvate + CO2 + NADH + H+ (R00215, EC 1.1.1.83). Catalysed by tartrate dehydrogenase/decarboxylase / D-malate dehydrogenase: AFR_12710.
- 4-Hydroxy-2-oxoglutarate <=> Glyoxylate. 4-Hydroxy-2-oxoglutarate <=> Pyruvate + Glyoxylate (R00470, EC 4.1.3.42). Catalysed by 2-dehydro-3-deoxyphosphogluconate aldolase / (4S)-4-hydroxy-2-oxoglutarate aldolase: AFR_32910.
- L-Asparagine <=> L-Aspartate. ATP + L-Aspartate + L-Glutamine + H2O <=> AMP + Diphosphate + L-Asparagine + L-Glutamate (R00578, EC 6.3.5.4). Catalysed by asparagine synthase (glutamine-hydrolysing): AFR_21150, AFR_33190.
- ITP <=> IMP. ITP + H2O <=> IMP + Diphosphate (R00720, EC 3.6.1.66). Catalysed by XTP/dITP diphosphohydrolase: AFR_06375.
- ITP <=> IDP. ATP + IDP <=> ADP + ITP (R00722, EC 2.7.4.6). Catalysed by nucleoside-diphosphate kinase: ndk.
- Ethanol <=> Acetaldehyde. Ethanol + NADP+ <=> Acetaldehyde + NADPH + H+ (R00746, EC 1.1.1.2). Catalysed by alcohol dehydrogenase (NADP+): AFR_15110.
- Ethanol <=> Acetaldehyde. Ethanol + NAD+ <=> Acetaldehyde + NADH + H+ (R00754, EC 1.1.1.1). Catalysed by S-(hydroxymethyl)glutathione dehydrogenase / alcohol dehydrogenase: AFR_38970; alcohol dehydrogenase, propanol-preferring: AFR_08615.
- Mannitol <=> D-Fructose. Mannitol + NAD+ <=> D-Fructose + NADH + H+ (R00868, EC 1.1.1.67). Catalysed by mannitol 2-dehydrogenase: AFR_25800.
- D-Sorbitol <=> D-Fructose. D-Sorbitol + NAD+ <=> D-Fructose + NADH + H+ (R00875, EC 1.1.1.14). Catalysed by L-iditol 2-dehydrogenase: AFR_23415, AFR_34755.
- Dolichyl phosphate D-mannose <=> GDP-mannose + Dolichyl phosphate. GDP-mannose + Dolichyl phosphate <=> GDP + Dolichyl phosphate D-mannose (R01009, EC 2.4.1.83). Catalysed by dolichol-phosphate mannosyltransferase: AFR_21785.
- D-Ribose <=> D-Ribose 5-phosphate. ATP + D-Ribose <=> ADP + D-Ribose 5-phosphate (R01051, EC 2.7.1.15). Catalysed by ribokinase: AFR_19865, AFR_34985, AFR_37085.
- ADP-ribose <=> D-Ribose 5-phosphate. ADP-ribose + H2O <=> AMP + D-Ribose 5-phosphate (R01054, EC 3.6.1.13). Catalysed by ADP-ribose diphosphatase: AFR_06565.
- Butanal <=> Butanoyl-CoA. Butanal + CoA + NAD+ <=> Butanoyl-CoA + NADH + H+ (R01172, EC 1.2.1.10). Catalysed by acetaldehyde dehydrogenase: AFR_23750.
- 1,4-beta-D-Xylan <=> D-Xylose. D-Xylose + 1,4-beta-D-Xylan <=> 1,4-beta-D-Xylan + H2O (R01433, EC 3.2.1.37). Catalysed by xylan 1,4-beta-xylosidase: AFR_21690.
- 2-Dehydro-3-deoxy-D-xylonate <=> 2,5-Dioxopentanoate. 2-Dehydro-3-deoxy-D-xylonate <=> 2,5-Dioxopentanoate + H2O (R09186, EC 4.2.1.141). Catalysed by 2-dehydro-3-deoxy-D-arabinonate dehydratase: AFR_12580.
- D-Xylose <=> D-Xylulose (R01432, EC 5.3.1.5). Catalysed by xylose isomerase: AFR_07020.
- D-Xylose <=> Xylitol. Xylitol + Oxygen <=> D-Xylose + Hydrogen peroxide (R07152, EC 1.1.3.41). Catalysed by alditol oxidase: AFR_25135.
- Cob(I)alamin <=> Cobamide coenzyme. ATP + Cob(I)alamin <=> Triphosphate + Cobamide coenzyme (R01492, EC 2.5.1.17). Catalysed by cob(I)alamin adenosyltransferase: AFR_37315; cob(I)alamin adenosyltransferase: AFR_26920.
- Deoxycytidine <=> dCMP. dCMP + H2O <=> Deoxycytidine + Orthophosphate (R01664, EC 3.1.3.5). Catalysed by 5'-nucleotidase: AFR_05065, AFR_42125; 5'-nucleotidase: AFR_11060; 5'/3'-nucleotidase: AFR_08595.
- Pyridoxal <=> Pyridoxine. Pyridoxine + NADP+ <=> Pyridoxal + NADPH + H+ (R01708, EC 1.1.1.65). Catalysed by pyridoxine 4-dehydrogenase: AFR_11520, AFR_13285, AFR_18100, AFR_19445, AFR_31990, AFR_38575.
- Pyridoxal <=> Pyridoxamine. Pyridoxamine + H2O + Oxygen <=> Pyridoxal + Ammonia + Hydrogen peroxide (R01710, EC 1.4.3.5). Catalysed by pyridoxamine 5'-phosphate oxidase: AFR_02205.
- Pyridoxal <=> Pyridoxine. Pyridoxine + Oxygen <=> Pyridoxal + Hydrogen peroxide (R01711, EC 1.4.3.5). Catalysed by pyridoxamine 5'-phosphate oxidase: AFR_02205.
- (R)-S-Lactoylglutathione <=> (R)-Lactate. (R)-S-Lactoylglutathione + H2O <=> Glutathione + (R)-Lactate (R01736, EC 3.1.2.6). Catalysed by hydroxyacylglutathione hydrolase: AFR_31020.
- Quinate <=> 3-Dehydroquinate. Quinate + NAD+ <=> 3-Dehydroquinate + NADH + H+ (R01872, EC 1.1.1.24). Catalysed by quinate/shikimate dehydrogenase (NAD+): AFR_16070.
- O-Acetyl-L-homoserine <=> L-Homocysteine. O-Acetyl-L-homoserine + Thiosulfate + Thioredoxin + H+ <=> L-Homocysteine + Sulfite + Thioredoxin disulfide + Acetate (R02026). Catalysed by cystathionine gamma-synthase: AFR_05505.
- Imidazole-4-acetaldehyde <=> Imidazole-4-acetate. Imidazole-4-acetaldehyde + NAD+ + H2O <=> Imidazole-4-acetate + NADH + H+ (R04065, EC 1.2.1.3). Catalysed by aldehyde dehydrogenase (NAD+): AFR_38975, AFR_39505.
- N-Methylhistamine <=> Methylimidazole acetaldehyde. N-Methylhistamine + H2O + Oxygen <=> Methylimidazole acetaldehyde + Ammonia + Hydrogen peroxide (R04674, EC 1.4.3.4). Catalysed by monoamine oxidase: AFR_18170.
- Mannitol <=> D-Mannitol 1-phosphate. D-Mannitol 1-phosphate + H2O <=> Mannitol + Orthophosphate (R02167, EC 3.1.3.22). Catalysed by mannitol-1-/sugar-/sorbitol-6-phosphatase: AFR_31435.
- Nicotinamide-beta-riboside <=> Nicotinamide. Nicotinamide-beta-riboside + Orthophosphate <=> Nicotinamide + alpha-D-Ribose 1-phosphate (R02294, EC 2.4.2.1). Catalysed by purine-nucleoside phosphorylase: deoD.
- Nicotinamide-beta-riboside <=> Nicotinamide D-ribonucleotide. Nicotinamide D-ribonucleotide + H2O <=> Nicotinamide-beta-riboside + Orthophosphate (R02323, EC 3.1.3.5). Catalysed by 5'-nucleotidase: AFR_05065, AFR_42125; 5'-nucleotidase: AFR_11060; 5'/3'-nucleotidase: AFR_08595.
- Nicotinamide D-ribonucleotide <=> NAD+. NAD+ + H2O <=> AMP + Nicotinamide D-ribonucleotide (R00103, EC 3.6.1.22). Catalysed by NAD+ diphosphatase: AFR_38390.
- Nicotinamide D-ribonucleotide <=> NAD+. ATP + Nicotinamide D-ribonucleotide <=> Diphosphate + NAD+ (R00137, EC 2.7.7.1, 2.7.7.18). Catalysed by nicotinate-nucleotide adenylyltransferase: AFR_07720; HTH-type transcriptional regulator, transcriptional repressor of NAD biosynthesis genes: AFR_02320.

This pathway is Metabolic pathways - Actinoplanes friuliensis.
KEGG pathway afs01100
